# Cardiolipin Biosynthesis CL(12:0/14:0/22:1(9Z)/24:1(9Z)) (PW006353)

Organism: Saccharomyces cerevisiae S288C
Source: YMDB

## Reactions of these enzymes among the pathway's metabolites
1. PA(12:0/14:0) + Hydrogen Ion + Cytidine triphosphate => Pyrophosphate + CDP-DG(12:0/14:0); enzyme: Phosphatidate cytidylyltransferase (CDS1), Phosphatidate cytidylyltransferase, mitochondrial (TAM41)
2. CDP-DG(12:0/14:0) + Glycerol 3-phosphate => PGP(16:0/16:0) + Hydrogen Ion + Cytidine monophosphate; enzyme: CDP-diacylglycerol--glycerol-3-phosphate 3-phosphatidyltransferase (PGS1)
3. PGP(16:0/16:0) + water => phosphate + PG(16:0/16:0); enzyme: Phosphatidylglycerophosphatase GEP4, mitochondrial (GEP4)
4. PG(16:0/16:0) + CDP-DG(22:1(9Z)/24:1(9Z)) => Cytidine monophosphate + Hydrogen Ion + CL(12:0/14:0/22:1(9Z)/24:1(9Z)); enzyme: Cardiolipin synthase (CRD1)
5. CL(12:0/14:0/22:1(9Z)/24:1(9Z)) => 1-MLCL(0:0/16:0/16:0/16:0); enzyme: Cld1p (N1P9W4)
6. 2-MLCL(16:0/16:0/16:0/0:0) => CL(12:0/14:0/22:1(9Z)/24:1(9Z)); enzyme: Taz1p (N1NWI7)

## Proteins
Probable 1-acyl-sn-glycerol-3-phosphate acyltransferase (SLC1, YDL052C, P33333); Glycerol-3-phosphate O-acyltransferase 1 (GPT1, YBL011W, P32784); Glycerol-3-phosphate O-acyltransferase 2 (GPT2, YKR067W, P36148); Lysophospholipid acyltransferase (ALE1, YOR175C, Q08548); CDP-diacylglycerol--glycerol-3-phosphate 3-phosphatidyltransferase (PGS1, YCL004W, P25578); Phosphatidate cytidylyltransferase (CDS1, YBR029C, P38221); Cardiolipin synthase (CRD1, YDL142C, Q07560); Lipase 5 (TGL5, YOR081C, Q12043); Lipase 4 (TGL4, YKR089C, P36165); Phosphatidylglycerophosphatase GEP4, mitochondrial (GEP4, YHR100C, P38812); Taz1p (N1NWI7); Cld1p (N1P9W4); Mitochondrial distribution and morphology protein 35 (MDM35, YKL053C-A, O60200); Mitochondrial distribution and morphology protein 10 (MDM10, YAL010C, P18409); Maintenance of mitochondrial morphology protein 1 (MMM1, YLL006W, P41800); Mitochondrial distribution and morphology protein 34 (MDM34, YGL219C, P53083); Phosphatidate cytidylyltransferase, mitochondrial (TAM41, YGR046W, P53230); Protein UPS1, mitochondrial (UPS1, YLR193C, Q05776); Lysophosphatidic acid:oleoyl-CoA acyltransferase 1 (LOA1, YPR139C, Q06508); Mitochondrial distribution and morphology protein 12 (MDM12, YOL009C, Q92328)

## Metabolites
Coenzyme A; Glycerol 3-phosphate; Pyrophosphate; LPA(16:0/0:0); Cytidine triphosphate; Palmityl-CoA; Dihydroxyacetone phosphate; Cytidine monophosphate; NADPH; NADP; hexadec-2-enoyl-CoA; palmitoyl-CoA; hydron; water; phosphate; PA(16:0/16:1(9Z)); CL(12:0/14:0/22:1(9Z)/24:1(9Z)); 1-MLCL(0:0/16:0/16:0/16:0); 2-MLCL(16:0/16:0/16:0/0:0); CDP-DG(12:0/14:0); CDP-DG(22:1(9Z)/24:1(9Z)); PA(12:0/14:0); PGP(16:0/16:0); PG(16:0/16:0); Glycerone phosphate